Gut microbiome atlas model msp_0633: genome-scale metabolic model of Klebsiella michiganensis 1 (metagenomic species pangenome msp_0633)
An automatically built model of a metagenomic species pangenome from the Human Gut Microbiome Atlas. It has no gene rules.

The model has 1327 reactions, 1365 metabolites and 0 genes. Metabolites by compartment: cytosol 1223, boundary 138, extracellular 3, extracellularC 1.
The model file names no subsystems; reactions are grouped by the subsystem or pathway that their identifiers have in BiGG, VMH, KEGG or MetaCyc, so a group may be only a fragment of its pathway.

Subsystems (reactions, genes):
- Reactions with no subsystem: 362, 0
- Transport: 151, 0
- Exchange and demand reactions: 129, 0
- Purine metabolism: 60, 0
- Pyrimidine metabolism: 50, 0
- Fatty acid biosynthesis: 22, 0
- Glycolysis / Gluconeogenesis: 20, 0
- Cysteine and methionine metabolism: 19, 0
- Arginine and proline metabolism: 19, 0
- Aminoacyl-tRNA biosynthesis: 18, 0
- Porphyrin and chlorophyll metabolism: 17, 0
- Amino sugar and nucleotide sugar metabolism: 16, 0
- Pentose phosphate pathway: 16, 0
- Nicotinate and nicotinamide metabolism: 15, 0
- Terpenoid backbone biosynthesis: 15, 0
- Starch and sucrose metabolism: 14, 0
- Glycerophospholipid metabolism: 14, 0
- Glycine, serine and threonine metabolism: 13, 0
- Phenylalanine, tyrosine and tryptophan biosynthesis: 13, 0
- Glycerolipid metabolism: 13, 0
- Lysine biosynthesis: 13, 0
- Alanine, aspartate and glutamate metabolism: 12, 0
- Steroid hormone biosynthesis: 11, 0
- Drug metabolism - other enzymes: 11, 0
- Pantothenate and CoA biosynthesis: 10, 0
- Pyruvate metabolism: 10, 0
- Galactose metabolism: 10, 0
- Thiamine metabolism: 10, 0
- One carbon pool by folate: 10, 0
- Butanoate metabolism: 10, 0
- Peptidoglycan biosynthesis: 9, 0
- Tryptophan metabolism: 8, 0
- Ubiquinone and other terpenoid-quinone biosynthesis: 8, 0
- Riboflavin metabolism: 7, 0
- Streptomycin biosynthesis: 7, 0
- Citrate cycle (TCA cycle): 7, 0
- Glyoxylate and dicarboxylate metabolism: 7, 0
- Propanoate metabolism: 7, 0
- Valine, leucine and isoleucine biosynthesis: 7, 0
- Lipopolysaccharide biosynthesis: 7, 0
- Pentose and glucuronate interconversions: 6, 0
- Sphingolipid metabolism: 6, 0
- Selenocompound metabolism: 6, 0
- Vitamin B6 metabolism: 5, 0
- Fructose and mannose metabolism: 5, 0
- Cyanoamino acid metabolism: 5, 0
- Chloroalkane and chloroalkene degradation: 5, 0
- Benzoate degradation: 4, 0
- Nitrogen metabolism: 4, 0
- Phenylalanine metabolism: 4, 0
- Glutathione metabolism: 4, 0
- Methane metabolism: 4, 0
- Histidine metabolism: 4, 0
- Primary bile acid biosynthesis: 4, 0
- D-Glutamine and D-glutamate metabolism: 3, 0
- Inositol phosphate metabolism: 3, 0
- D-Arginine and D-ornithine metabolism: 3, 0
- Phosphonate and phosphinate metabolism: 3, 0
- Ascorbate and aldarate metabolism: 3, 0
- Fatty Acid Degradation: 3, 0
- alpha-Linolenic acid metabolism: 3, 0
- Taurine and hypotaurine metabolism: 2, 0
- D-Alanine metabolism: 2, 0
- Synthesis and degradation of ketone bodies: 2, 0
- Carbon fixation in photosynthetic organisms: 2, 0
- L-idonate degradation: 2, 0
- Lysine degradation: 2, 0
- Aminobenzoate degradation: 2, 0
- Butirosin and neomycin biosynthesis: 2, 0
- Naphthalene degradation: 2, 0
- Penicillin and cephalosporin biosynthesis: 2, 0
- Ether lipid metabolism: 2, 0
- (aminomethyl)phosphonate degradation: 1, 0
- superoxide radicals degradation: 1, 0
- glucose and glucose-1-phosphate degradation: 1, 0
- Carbon fixation pathways in prokaryotes: 1, 0
- Sulfur metabolism: 1, 0
- S-methyl-5-thio-alpha-D-ribose 1-phosphate degradation II: 1, 0
- beta-Alanine metabolism: 1, 0
- glycerol degradation V: 1, 0
- choline-O-sulfate degradation: 1, 0
- sedoheptulose bisphosphate bypass: 1, 0
- Caprolactam degradation: 1, 0
- C5-Branched dibasic acid metabolism: 1, 0
- L-lysine biosynthesis I: 1, 0
- glycocholate metabolism (bacteria): 1, 0
- methylglyoxal degradation VI: 1, 0
- Valine, leucine and isoleucine degradation: 1, 0
- Folate biosynthesis: 1, 0
- lactose degradation II: 1, 0
- Tyrosine metabolism: 1, 0
- Phenylpropanoid biosynthesis: 1, 0
- Chlorocyclohexane and chlorobenzene degradation: 1, 0
- poly(ribitol phosphate) wall teichoic acid biosynthesis I (B. subtilis): 1, 0
- Limonene and pinene degradation: 1, 0
- Biosynthesis of ansamycins: 1, 0
- Metabolism of xenobiotics by cytochrome P450: 1, 0
- kojibiose degradation: 1, 0
- oxalate degradation II: 1, 0
- N-Glycan biosynthesis: 1, 0
- Glycosphingolipid biosynthesis - ganglio series: 1, 0
- vancomycin resistance I: 1, 0
- Biosynthesis of unsaturated fatty acids: 1, 0
- Styrene degradation: 1, 0
- Geraniol degradation: 1, 0
- superpathway of fatty acid biosynthesis II (plant): 1, 0
- spermine and spermidine degradation I: 1, 0
- superpathway of phospholipid biosynthesis I (bacteria): 1, 0
- fructoselysine and psicoselysine degradation: 1, 0
- 1,5-anhydrofructose degradation: 1, 0
- ketogluconate metabolism: 1, 0
- ATP biosynthesis: 1, 0
- L-leucine degradation I: 1, 0

Biomass reaction Biomass_Bacteria: 54.613 H2O + 59.98 ATP + 0.001787 NAD + 4.5e-05 NADH + 0.000335 NADPH + 0.000112 NADP + 0.000168 CoA + 0.01128 NH3 + 0.000223 FAD + 0.000223 Pyridoxal phosphate + 0.000223 S-Adenosyl-L-methionine + 0.000279 Acetyl-CoA + 0.2557 L-Glutamate + 0.000223 Heme + 0.003008 Mn2+ + 0.5953 Glycine + 0.003008 Zn2+ + 0.4991 L-Alanine + 0.2091 GTP + 0.3334 L-Lysine + 0.2342 L-Aspartate + 0.000223 GSH + 0.00376 Sulfate + 0.2874 L-Arginine + 0.1298 CTP + 0.2557 L-Glutamine + 0.2097 L-Serine + 0.000223 TPP + 0.003008 Cu2+ + 0.1493 L-Methionine + 0.1401 UTP + 0.004512 Ca2+ + 0.05523 L-Tryptophan + 0.18 L-Phenylalanine + 0.134 L-Tyrosine + 3.1e-05 Malonyl-CoA + 9.8e-05 Succinyl-CoA + 0.08899 L-Cysteine + 0.000223 Tetrahydrofolate + 0.004512 Cl- + 0.4378 L-Leucine + 0.02481 dATP + 0.03327 Putrescine + 0.0921 L-Histidine + 0.000223 5-10-Methylenetetrahydrofolate + 0.2148 L-Proline + 0.2342 L-Asparagine + 0.003008 Co2+ + 0.4119 L-Valine + 0.2465 L-Threonine + 0.000223 10-Formyltetrahydrofolate + 0.000223 Chorismate + 0.000223 Riboflavin + 0.02561 dGTP + 0.007519 Mg + 0.006744 Spermidine + 0.2823 L-Isoleucine + 0.000223 5-Methyltetrahydrofolate + 0.02561 dCTP + 0.02481 TTP + 0.000223 Siroheme + 5.5e-05 Bactoprenyl diphosphate + 0.006767 Fe2+ + 0.006767 fe3 + 0.001345 two linked disacharide tripeptide murein units (uncrosslinked, middle of chain) + 0.000605 two disacharide linked murein units, tripeptide crosslinked tetrapeptide (A2pm->D-ala) (middle of chain) + 0.005381 two linked disacharide tetrapeptide murein units (uncrosslinked, middle of chain) + 0.005448 two disacharide linked murein units, tetrapeptide corsslinked tetrapeptide (A2pm->D-ala) (middle of chain) + 0.000673 three disacharide linked murein units (tetrapeptide crosslinked tetrapeptide (A2pm->D-ala) & tetrapeptide corsslinked tetrapeptide (A2pm->D-ala)) (middle of chain) => 59.81 ADP + 58.8062 Phosphate + 0.7498 PPi + 59.81 H+ + Biomass